Pyruvate metabolism in Mycobacterium sp. (strain JLS)
Subsystem of Path2Models BMID000000141250, a genome-scale metabolic model of Mycobacterium sp. (strain JLS). It holds 46 reactions and 110 genes.
The model assigns no subsystems; reactions are grouped by the KEGG pathway of their KEGG reaction, so a group may be only a fragment of its pathway. Arrows are two-way because the pipeline did not curate directions.

- CoA + acetoacetyl-CoA(4-) <-> 2 acetyl-CoA(4-) in the intracellular. Acetyl-CoA:acetyl-CoA C-acetyltransferase (EC 2.3.1.16, 2.3.1.9), encoded by Mjls_0231 or Mjls_1739 or Mjls_1750 or Mjls_2819 or Mjls_3119 or Mjls_3235 or Mjls_3800 or Mjls_3850 or Mjls_4110 or Mjls_4383 or Mjls_4705 or Mjls_4876 or Mjls_5018 or Mjls_5063 or Mjls_5075.
- dihydrolipoylprotein + acetyl-CoA(4-) <-> CoA + [Dihydrolipoyllysine-residue acetyltransferase] S-acetyldihydrolipoyllysine in the intracellular. acetyl-CoA:enzyme N6-(dihydrolipoyl)lysine S-acetyltransferase (EC 2.3.1.12), encoded by Mjls_1121 or Mjls_3629 or Mjls_0624 or Mjls_1119 or Mjls_1120 or Mjls_1276 or Mjls_3373 or Mjls_3630 or Mjls_3631.
- H(+) + [Dihydrolipoyllysine-residue acetyltransferase] S-acetyldihydrolipoyllysine + Thiamine diphosphate <-> 2-Hydroxyethyl-ThPP + Enzyme N6-(lipoyl)lysine in the intracellular. R03270 (EC 1.2.4.1), encoded by Mjls_1119 or Mjls_1120 or Mjls_3373 or Mjls_3630 or Mjls_3631 or Mjls_0624 or Mjls_1121 or Mjls_1276 or Mjls_3629.
- H(+) + H(+) + pyruvate + Thiamine diphosphate <-> CO(2) + 2-Hydroxyethyl-ThPP in the intracellular. pyruvate:thiamin diphosphate acetaldehydetransferase (decarboxylating) (EC 1.2.4.1, 2.2.1.6, 4.1.1.1), encoded by Mjls_1119 or Mjls_1120 or Mjls_3373 or Mjls_3630 or Mjls_3631 or Mjls_1886 or Mjls_1887 or Mjls_2953 or Mjls_0624 or Mjls_1121 or Mjls_1276 or Mjls_3629 or MetaCyc_GHV3_3396_MONOMER or MetaCyc_GHV3_1126_MONOMER or MetaCyc_GHV3_3659_MONOMER.
- H(+) + oxaloacetate + GTP <-> CO(2) + GDP(2-) + phosphoenolpyruvate in the intracellular. GTP:oxaloacetate carboxy-lyase (adding GTP;phosphoenolpyruvate-forming) (EC 4.1.1.32), encoded by Mjls_0165 or Mjls_2448 or MetaCyc_GHV3_168_MONOMER.
- H(+) + CO(2) + phosphoenolpyruvate + IDP <-> ITP(3-) + oxaloacetate in the intracellular. ITP:oxaloacetate carboxy-lyase (adding ITP; phosphoenolpyruvate-forming) (EC 4.1.1.32, 4.1.1.49), encoded by Mjls_0165 or Mjls_2448.
- pyruvate + ATP + bicarbonate <-> H(+) + oxaloacetate + ADP + phosphate in the intracellular. Pyruvate:carbon-dioxide ligase (ADP-forming) (EC 6.4.1.1), encoded by Mjls_1923 or Mjls_4687 or MetaCyc_GHV3_1934_MONOMER or MetaCyc_GHV3_4725_MONOMER.
- H(+) + oxaloacetate + phosphate <-> CO(2) + H2O + phosphoenolpyruvate in the intracellular. phosphate:oxaloacetate carboxy-lyase (adding phosphate;phosphoenolpyruvate-forming) (EC 4.1.1.31), encoded by Mjls_2448 or Mjls_0165.
- NAD(+) + (S)-malate <-> NADH(2-) + CO(2) + pyruvate in the intracellular. (S)-malate:NAD+ oxidoreductase (decarboxylating) (EC 1.1.1.38, 1.1.1.39, 1.1.1.40, 4.1.1.3), encoded by Mjls_3991 or MetaCyc_GHV3_4026_MONOMER.
- H2O + pyruvate + Ubiquinone <-> CO(2) + acetate + Ubiquinol in the intracellular. pyruvate:ubiquinone oxidoreductase (EC 1.2.5.1), encoded by Mjls_4720.
- H2O + acetaldehyde + NAD(+) <-> 2 H(+) + NADH(2-) + acetate in the intracellular. Acetaldehyde:NAD+ oxidoreductase (EC 1.17.1.4, 1.2.1.18, 1.2.1.19, 1.2.1.21, 1.2.1.22, 1.2.1.24, 1.2.1.28, 1.2.1.3, 1.2.1.31, 1.2.1.32, 1.2.1.36, 1.2.1.39, 1.2.1.41, 1.2.1.46, 1.2.1.47, 1.2.1.48, 1.2.1.5, 1.2.1.69, 1.2.1.8, 1.5.1.12), encoded by Mjls_0080 or Mjls_0620 or Mjls_1297 or Mjls_4776 or Mjls_4961 or MetaCyc_GHV3_83_MONOMER or MetaCyc_GHV3_189_MONOMER or MetaCyc_GHV3_210_MONOMER or MetaCyc_GHV3_608_MONOMER or MetaCyc_GHV3_1644_MONOMER or MetaCyc_GHV3_1772_MONOMER or MetaCyc_GHV3_1774_MONOMER or MetaCyc_GHV3_2000_MONOMER or MetaCyc_GHV3_2594_MONOMER or MetaCyc_GHV3_3719_MONOMER or MetaCyc_GHV3_3761_MONOMER or MetaCyc_GHV3_4179_MONOMER or MetaCyc_GHV3_4241_MONOMER or MetaCyc_GHV3_4246_MONOMER or MetaCyc_GHV3_4815_MONOMER or MetaCyc_GHV3_5004_MONOMER or MetaCyc_GHV3_5213_MONOMER.
- acetyl phosphate(2-) + ADP <-> acetate + ATP in the intracellular. ATP:acetate phosphotransferase (EC 2.7.2.1, 2.7.2.15), encoded by Mjls_0528 or MetaCyc_GHV3_532_MONOMER.
- H(+) + acetate + ATP <-> diphosphate(3-) + acetyl AMP in the intracellular. ATP:acetate adenylyltransferase (EC 6.2.1.1), encoded by Mjls_4819 or Mjls_5196.
- H(+) + AMP + acetyl-CoA(4-) <-> CoA + acetyl AMP in the intracellular. acetyl adenylate:CoA acetyltransferase (EC 6.2.1.1), encoded by Mjls_4819 or Mjls_5196.
- pyruvate + ATP + phosphate <-> H(+) + diphosphate(3-) + AMP + phosphoenolpyruvate in the intracellular. ATP:pyruvate,phosphate phosphotransferase (EC 2.7.9.1), encoded by Mjls_4099 or MetaCyc_GHV3_4134_MONOMER.
- pyruvate + ATP <-> H(+) + ADP + phosphoenolpyruvate in the intracellular. ATP:pyruvate 2-O-phosphotransferase (EC 2.7.1.40), encoded by Mjls_0371 or Mjls_3058 or Mjls_3557 or Mjls_3417 or MetaCyc_GHV3_374_MONOMER or MetaCyc_GHV3_3077_MONOMER.
- H2O + pyruvate + ATP <-> 2 H(+) + AMP + phosphoenolpyruvate + phosphate in the intracellular. ATP:pyruvate,water phosphotransferase (EC 2.7.9.2), encoded by Mjls_3417 or Mjls_0371 or Mjls_3058 or MetaCyc_GHV3_3440_MONOMER.
- pyruvate + ribonucleoside triphosphate <-> ribonucleoside diphosphate + phosphoenolpyruvate in the intracellular. NTP:pyruvate O2-phosphotransferase (EC 2.7.1.40), encoded by Mjls_0371 or Mjls_3058 or Mjls_3417.
- CO(2) + ADP + phosphoenolpyruvate <-> ATP + oxaloacetate in the intracellular. ATP:oxaloacetate carboxy-lyase (transphosphorylating;phosphoenolpyruvate-forming) (EC 4.1.1.49), encoded by Mjls_0165 or Mjls_2448.
- H(+) + FAD + (S)-malate <-> H(+) + FADH2 + oxaloacetate in the intracellular. (S)-Malate:(acceptor) oxidoreductase (EC 1.1.5.4, 1.1.99.16), encoded by Mjls_2052.
- pyruvate + (S)-malate <-> (S)-lactate + oxaloacetate in the intracellular. (S)-Lactate:oxaloacetate oxidoreductase (EC 1.1.99.7), encoded by Mjls_0370.
- H(+) + NADH(2-) + pyruvate <-> (S)-lactate + NAD(+) in the intracellular. (S)-Lactate:NAD+ oxidoreductase (EC 1.1.1.27), encoded by Mjls_0370 or MetaCyc_GHV3_373_MONOMER.
- CO(2) + H2O + acetate <-> (S)-lactate + dioxygen in the intracellular. (S)-lactate:oxygen 2-oxidoreductase (decarboxylating) (EC 1.13.12.4), encoded by Mjls_1969.
- 2 H(+) + pyruvate + 2 ferrocytochrome c <-> (S)-lactate + 2 ferricytochrome c in the intracellular. (S)-Lactate:ferricytochrome-c 2-oxidoreductase (EC 1.1.2.3), encoded by Mjls_0370.
- 2 H(+) + pyruvate + 2 ferrocytochrome c <-> 2 ferricytochrome c + (R)-lactate in the intracellular. (R)-Lactate:ferricytochrome-c 2-oxidoreductase (EC 1.1.2.4), encoded by Mjls_3975.
- H(+) + (R)-lactate + glutathione <-> (R)-S-lactoylglutathionate(1-) + H2O in the intracellular. (R)-S-Lactoylglutathione hydrolase (EC 3.1.2.6), encoded by Mjls_0942 or Mjls_2323.
- H2O + NAD(+) + (R)-lactaldehyde <-> 2 H(+) + NADH(2-) + (R)-lactate in the intracellular. (R)-Lactaldehyde:NAD+ 2-oxidoreductase (EC 1.2.1.21, 1.2.1.23), no gene assigned.
- H(+) + NADH(2-) + pyruvate <-> (R)-lactate + NAD(+) in the intracellular. (R)-Lactate:NAD+ oxidoreductase (EC 1.1.1.28), no gene assigned.
- H(+) + NADH(2-) + Enzyme N6-(lipoyl)lysine <-> dihydrolipoylprotein + NAD(+) in the intracellular. enzyme N6-(dihydrolipoyl)lysine:NAD+ oxidoreductase (EC 1.8.1.4), encoded by Mjls_0624 or Mjls_1276 or Mjls_3324 or Mjls_3571 or Mjls_3572 or Mjls_1956 or Mjls_1119 or Mjls_1120 or Mjls_1121 or Mjls_3373 or Mjls_3629 or Mjls_3630 or Mjls_3631.
- H(+) + NADH(2-) + acetyl-CoA(4-) <-> CoA + acetaldehyde + NAD(+) in the intracellular. acetaldehyde:NAD+ oxidoreductase (CoA-acetylating) (EC 1.2.1.10), encoded by Mjls_4223 or Mjls_5043 or MetaCyc_GHV3_83_MONOMER or MetaCyc_GHV3_189_MONOMER or MetaCyc_GHV3_210_MONOMER or MetaCyc_GHV3_608_MONOMER or MetaCyc_GHV3_1644_MONOMER or MetaCyc_GHV3_1772_MONOMER or MetaCyc_GHV3_1774_MONOMER or MetaCyc_GHV3_2000_MONOMER or MetaCyc_GHV3_2594_MONOMER or MetaCyc_GHV3_3719_MONOMER or MetaCyc_GHV3_3761_MONOMER or MetaCyc_GHV3_4179_MONOMER or MetaCyc_GHV3_4241_MONOMER or MetaCyc_GHV3_4246_MONOMER or MetaCyc_GHV3_4815_MONOMER or MetaCyc_GHV3_5004_MONOMER or MetaCyc_GHV3_5213_MONOMER or MetaCyc_GHV3_4258_MONOMER or MetaCyc_GHV3_5087_MONOMER.
- H2O + NADP(+) + acetaldehyde <-> 2 H(+) + acetate + NADPH in the intracellular. Acetaldehyde:NADP+ oxidoreductase (EC 1.2.1.3, 1.2.1.4, 1.2.1.5), encoded by Mjls_0080 or Mjls_0620 or Mjls_1297 or Mjls_4776 or Mjls_4961.
- H2O + acetyl phosphate(2-) <-> H(+) + acetate + phosphate in the intracellular. Acetyl phosphate phosphohydrolase (EC 3.6.1.7), encoded by Mjls_1932.
- acetyl phosphate(2-) + phosphate <-> diphosphate(3-) + acetate in the intracellular. diphosphate:acetate phosphotransferase (EC 2.7.2.12), encoded by Mjls_0528.
- CoA + acetate + ATP <-> acetyl-CoA(4-) + ADP + phosphate in the intracellular. Acetate:CoA ligase (ADP-forming) (EC 6.2.1.13), encoded by Mjls_4819 or Mjls_5196.
- H2O + acetyl-CoA(4-) + 3-methyl-2-oxobutanoate <-> H(+) + CoA + (2S)-2-isopropylmalate(2-) in the intracellular. acetyl-CoA:3-methyl-2-oxobutanoate C-acetyltransferase (thioester-hydrolysing, carboxymethyl-forming) (EC 2.3.3.13, 4.1.3.12), encoded by Mjls_5266 or MetaCyc_GHV3_5312_MONOMER.
- CoA + acetyl phosphate(2-) <-> acetyl-CoA(4-) + phosphate in the intracellular. acetyl-CoA:phosphate acetyltransferase (EC 2.3.1.8), encoded by Mjls_0527 or MetaCyc_GHV3_531_MONOMER.
- H2O + acetyl-CoA(4-) + glyoxylate <-> H(+) + CoA + (S)-malate in the intracellular. acetyl-CoA:glyoxylate C-acetyltransferase (thioester-hydrolysing, carboxymethyl-forming) (EC 2.3.3.9, 4.1.3.2), encoded by Mjls_2844 or MetaCyc_GHV3_2858_MONOMER.
- H2O + fumarate(2-) <-> (S)-malate in the intracellular. (S)-malate hydro-lyase (fumarate-forming) (EC 4.2.1.2), encoded by Mjls_4353 or MetaCyc_GHV3_4388_MONOMER.
- CO(2) + pyruvate + NADPH <-> NADP(+) + (S)-malate in the intracellular. (S)-Malate:NADP+ oxidoreductase(oxaloacetate-decarboxylating) (EC 1.1.1.38, 1.1.1.39, 1.1.1.40, 4.1.1.3), encoded by MetaCyc_GHV3_4026_MONOMER.
- H(+) + NADH(2-) + oxaloacetate <-> NAD(+) + (S)-malate in the intracellular. (S)-malate:NAD+ oxidoreductase (EC 1.1.1.299, 1.1.1.37, 1.1.1.38), encoded by MetaCyc_GHV3_373_MONOMER.
- H(+) + malonyl-CoA(5-) + ADP + phosphate <-> acetyl-CoA(4-) + ATP + bicarbonate in the intracellular. Acetyl-CoA:carbon-dioxide ligase (ADP-forming) (EC 6.4.1.2), encoded by Mjls_4813 or Mjls_1325 or Mjls_3635.
- CoA + pyruvate <-> acetyl-CoA(4-) + formate in the intracellular. Acetyl-CoA:formate C-acetyltransferase (EC 1.97.1.4, 2.3.1.54), encoded by Mjls_0624 or Mjls_1119 or Mjls_1120 or Mjls_1121 or Mjls_1276 or Mjls_3373 or Mjls_3629 or Mjls_3630 or Mjls_3631.
- H(+) + CO(2) + reduced ferredoxin + acetyl-CoA(4-) <-> CoA + oxidized ferredoxin + pyruvate in the intracellular. pyruvate:ferredoxin 2-oxidoreductase (CoA-acetylating) (EC 1.2.7.-, 1.2.7.1), encoded by Mjls_0624 or Mjls_1119 or Mjls_1120 or Mjls_1121 or Mjls_1276 or Mjls_3373 or Mjls_3629 or Mjls_3630 or Mjls_3631 or Mjls_5233.
- H(+) + oxaloacetate <-> CO(2) + pyruvate in the intracellular. oxaloacetate carboxy-lyase (pyruvate-forming) (EC 1.1.1.38, 1.1.1.40, 4.1.1.-, 4.1.1.3), encoded by Mjls_1923 or Mjls_4687.
- H2O + acetyl-CoA(4-) <-> H(+) + CoA + acetate in the intracellular. Acetyl-CoA hydrolase (EC 3.1.2.1), encoded by MetaCyc_GHV3_4173_MONOMER.
- succinate(2-) + Ubiquinone <-> Ubiquinol + fumarate(2-) in the intracellular. Succinate:ubiquinone oxidoreductase (EC 1.3.5.1), encoded by Mjls_0242 or Mjls_0243 or Mjls_1253 or Mjls_1254 or Mjls_1255 or Mjls_1256.

Genes: Mjls_0080, Mjls_0620, Mjls_1297, Mjls_4776, Mjls_4961, MetaCyc_GHV3_83_MONOMER, MetaCyc_GHV3_189_MONOMER, MetaCyc_GHV3_210_MONOMER, MetaCyc_GHV3_608_MONOMER, MetaCyc_GHV3_1644_MONOMER, MetaCyc_GHV3_1772_MONOMER, MetaCyc_GHV3_1774_MONOMER, MetaCyc_GHV3_2000_MONOMER, MetaCyc_GHV3_2594_MONOMER, MetaCyc_GHV3_3719_MONOMER, MetaCyc_GHV3_3761_MONOMER, MetaCyc_GHV3_4179_MONOMER, MetaCyc_GHV3_4241_MONOMER, MetaCyc_GHV3_4246_MONOMER, MetaCyc_GHV3_4815_MONOMER, MetaCyc_GHV3_5004_MONOMER, MetaCyc_GHV3_5213_MONOMER, Mjls_1119, Mjls_1120, Mjls_3373, Mjls_3630, Mjls_3631, Mjls_1886, Mjls_1887, Mjls_2953, Mjls_0624, Mjls_1121, Mjls_1276, Mjls_3629, MetaCyc_GHV3_3396_MONOMER, MetaCyc_GHV3_1126_MONOMER, MetaCyc_GHV3_3659_MONOMER, Mjls_0370, MetaCyc_GHV3_373_MONOMER, Mjls_0371, Mjls_3058, Mjls_3557, Mjls_3417, MetaCyc_GHV3_374_MONOMER, MetaCyc_GHV3_3077_MONOMER, Mjls_3324, Mjls_3571, Mjls_3572, Mjls_1956, Mjls_0165, Mjls_2448, MetaCyc_GHV3_168_MONOMER, Mjls_4353, MetaCyc_GHV3_4388_MONOMER, Mjls_1923, Mjls_4687, MetaCyc_GHV3_1934_MONOMER, MetaCyc_GHV3_4725_MONOMER, Mjls_0231, Mjls_1739, Mjls_1750, Mjls_2819, Mjls_3119, Mjls_3235, Mjls_3800, Mjls_3850, Mjls_4110, Mjls_4383, Mjls_4705, Mjls_4876, Mjls_5018, Mjls_5063, Mjls_5075, Mjls_5266, MetaCyc_GHV3_5312_MONOMER, Mjls_4223, Mjls_5043, MetaCyc_GHV3_4258_MONOMER, MetaCyc_GHV3_5087_MONOMER, Mjls_0527, MetaCyc_GHV3_531_MONOMER, Mjls_0528, MetaCyc_GHV3_532_MONOMER, Mjls_4099, MetaCyc_GHV3_4134_MONOMER, MetaCyc_GHV3_3440_MONOMER, Mjls_3975, Mjls_0942, Mjls_2323, Mjls_3991, MetaCyc_GHV3_4026_MONOMER, Mjls_2052, Mjls_2844, MetaCyc_GHV3_2858_MONOMER, Mjls_4720, Mjls_4819, Mjls_5196, Mjls_4813, Mjls_1325, Mjls_3635, Mjls_1932, Mjls_1969, Mjls_5233, Mjls_0242, Mjls_0243, Mjls_1253, Mjls_1254, Mjls_1255, Mjls_1256, MetaCyc_GHV3_4173_MONOMER